AGORA2 Enterococcus faecium E1636: Pentose and glucuronate interconversions
Organism: Enterococcus faecium E1636
24 reactions and 39 genes.

- D-ribulose 5-phosphate(2-) <=> D-Arabinose 5-phosphate in the cytosol. arabinose-5-phosphate isomerase (EC 5.3.1.13), encoded by EFME1636_RS09405.
- D-Arabinonate <=> 2-Dehydro-3-deoxy-D-xylonate + H2O in the cytosol. D-Arabinonate hydro-lyase, encoded by WP_002299871.1.
- L-arabinitol + NADP+ <=> L-arabinose + H+ + NADPH in the cytosol. L-arabinitol:NADP oxidoreductase (EC 1.1.1.21), encoded by EFME1636_RS10595.
- L-arabinose <=> L-Ribulose in the cytosol. L-arabinose isomerase (EC 5.3.1.4), encoded by (WP_002297697.1 or EFME1636_RS05885) or (WP_002299482.1 or EFME1636_RS10440 or WP_002287262.1 or EFME1636_RS14925).
- D-Altronate => 2-Dehydro-3-deoxy-D-gluconate + H2O in the cytosol. altronate hydrolase (EC 4.2.1.7), encoded by WP_002297749.1.
- 2-Dehydro-3-deoxy-D-gluconate + ATP => 2-Dehydro-3-deoxy-D-gluconate 6-phosphate + ADP + H+ in the cytosol. 2-dehydro-3-deoxygluconokinase (EC 2.7.1.178, 2.7.1.45), encoded by EFME1636_RS09410 or EFME1636_RS10635.
- 2-Dehydro-3-deoxy-D-gluconate + NAD+ <=> 2,5-Diketo-3-deoxy-D-gluconate + H+ + NADH in the cytosol. 2-deoxy-D-gluconate 3-dehydrogenase, encoded by EFME1636_RS09400.
- 2-Deoxy-D-gluconate + NAD+ <=> 3-Dehydro-2-deoxy-D-gluconate + H+ + NADH in the cytosol. 2-deoxy-D-gluconate 3-dehydrogenase, encoded by EFME1636_RS09400.
- phosphate + GDP-L-galactose <=> D-galactopyranose 1-phosphate + GDP + H+ in the cytosol. GDP-L-galactose phosphorylase, encoded by E6A31_RS05170 [WP_002298132.1].
- D-gluconate + NAD+ <=> 5-Dehydro-D-gluconate + H+ + NADH in the cytosol. D-Gluconate:NAD+ 5-oxidoreductase, encoded by WP_002294167.1.
- gamma-D-Galactonolactone + H2O <=> D-Galactonate + H+ in the cytosol. D-Galactono-1,4-lactone hydroxyacylhydrolase, encoded by pth [WP_002287401.1].
- ATP + D-Galacturonate <=> ADP + D-Galacturonate 1-phosphate in the cytosol. ATP:D-galacturonate 1-phosphotransferase, encoded by udk [WP_002289751.1].
- D-glucuronate <=> D-Fructuronate in the cytosol. glucuronate isomerase (D-glucuronate) (EC 5.3.1.12), encoded by WP_002286000.1 or EFME1636_RS06100.
- D-Mannonate + NAD+ <=> D-Fructuronate + H+ + NADH in the cytosol. Mannonate oxidoreductase (EC 1.1.1.57), encoded by EFME1636_RS10115.
- D-Galacturonate <=> D-Tagaturonate in the cytosol. glucuronate isomerase (D-galacturonate) (EC 5.3.1.12), encoded by EFME1636_RS06100 or WP_002286000.1.
- D-Altronate + NAD+ <=> H+ + NADH + D-Tagaturonate in the cytosol. tagaturonate reductase (EC 1.1.1.58), encoded by EFME1636_RS06110.
- D-Mannonate => 2-Dehydro-3-deoxy-D-gluconate + H2O in the cytosol. D-mannonate hydrolyase (EC 4.2.1.8), encoded by EFME1636_RS10110 or WP_002296275.1.
- L-Ribulose 5-phosphate <=> L-Xylulose 5-phosphate in the cytosol. L-ribulose-5-phosphate 3-epimerase (EC 5.1.3.22, 5.-.-.-), encoded by 544875.4.945_38.peg.
- L-Ribulose 5-phosphate <=> D-xylulose 5-phosphate(2-) in the cytosol. L-ribulose-phosphate 4-epimerase (EC 5.1.3.4), encoded by EFME1636_RS15735 or E6A31_RS10670 [WP_002287284.1] or EFME1636_RS04570 or EFME1636_RS05880.
- ATP + L-xylulose <=> ADP + H+ + L-Xylulose 1-phosphate in the cytosol. Rhamnulokinase (EC 2.7.1.5), encoded by WP_002298315.1 or EFME1636_RS09445.
- L-Xylulose 1-phosphate => Dihydroxyacetone phosphate + glycolaldehyde in the cytosol. Rhamnulose-1-phosphate aldolase (xylulose-1-phosphate) (EC 4.1.2.19), encoded by EFME1636_RS04280.
- Undecaprenyl phosphate + UDP-D-galactose(2-) <=> alpha-D-Galactosyl-diphosphoundecaprenol + UMP in the cytosol. UDP galactose:undecaprenyl-phosphate galactose phosphotransferase, encoded by EFME1636_RS14915 or EFME1636_RS07540 or WP_002330762.1 or EFME1636_RS0103740.
- UDPglucose <=> H2O + UDP-4-dehydro-6-deoxy-D-glucose in the cytosol. UDP-glucose 4,6-hydro-lyase (UDP-4-dehydro-6-deoxy-D-glucose-forming), encoded by WP_002296275.1 or EFME1636_RS10110.
- aldehydo-D-xylose <=> D-xylulose in the cytosol. xylose isomerase (EC 5.3.1.5), encoded by (EFME1636_RS13600 or WP_002299156.1) or (E6A31_RS08105 [WP_002288574.1] or EFME1636_RS05655).